# Teichoic acid biosynthesis - Bifidobacterium longum subsp. longum F8
KEGG pathway blg00552
Organism: Bifidobacterium longum subsp. longum F8 (Prokaryotes > Bacteria > Actinomycetota > Bifidobacterium)
Genes are placed on KEGG's reference pathway by orthology. The organism may not use every step.
Class: Metabolism > Glycan biosynthesis and metabolism

Teichoic acids (TAs) are a class of cell surface glycopolymers found in the cell wall of Gram-positive bacteria. They are anionic polymers consisting of glycerol phosphate (GroP) or ribitol phosphate (RboP) repeat units linked by phosphodiester bonds. There are two types of teichoic acids: wall teichoic acid (WTA), which is attached to peptidoglycan by a disaccharide linkage unit, and lipoteichoic acid (LTA), which is attached to the plasma membrane by the Glc-DAG anchor. The repat units of both WTA and LTA may further be modified by glycosyl residues and/or D-alanine esters, generating structural variations.

## Reactions
di-trans,poly-cis-Undecaprenyl diphosphate => di-trans,poly-cis-Undecaprenyl phosphate. di-trans,poly-cis-Undecaprenyl diphosphate + H2O <=> di-trans,poly-cis-Undecaprenyl phosphate + Orthophosphate (R05627, EC 3.6.1.27). Catalysed by undecaprenyl-diphosphatase: BIL_09400.
UDP-N-acetyl-D-glucosamine + di-trans,poly-cis-Undecaprenyl phosphate => N-Acetyl-alpha-D-glucosaminyl-diphospho-ditrans,octacis-undecaprenol. UDP-N-acetyl-D-glucosamine + di-trans,poly-cis-Undecaprenyl phosphate <=> N-Acetyl-alpha-D-glucosaminyl-diphospho-ditrans,octacis-undecaprenol + UMP (R12859, EC 2.7.8.33). Catalysed by UDP-GlcNAc:undecaprenyl-phosphate/decaprenyl-phosphate GlcNAc-1-phosphate transferase: BIL_02600.
